Homologous recombination - Acidovorax sp. DW039
KEGG pathway aciq03440
Organism: Acidovorax sp. DW039 (Prokaryotes > Bacteria > Betaproteobacteria > Acidovorax)
Genes are placed on KEGG's reference pathway by orthology. The organism may not use every step.
Class: Genetic Information Processing > Replication and repair

Genes:
  recJ (ACDW_13690): (GenBank) single-stranded-DNA-specific exonuclease RecJ [K07462; EC 3.1.-.-]
  ssb (ACDW_41480): (GenBank) single-stranded DNA-binding protein [K03111]
  ssb (ACDW_44820): (GenBank) single-stranded DNA-binding protein [K03111]
  recO (ACDW_33460): (GenBank) DNA repair protein RecO [K03584]
  recR (ACDW_29910): (GenBank) recombination mediator RecR [K06187]
  recA (ACDW_42510): (GenBank) recombinase RecA [K03553]
  polA (ACDW_12580): (GenBank) DNA polymerase I [K02335; EC 2.7.7.7]
  ruvA (ACDW_06500): (GenBank) Holliday junction branch migration protein RuvA [K03550]
  ruvB (ACDW_06520): (GenBank) Holliday junction branch migration DNA helicase RuvB [K03551; EC 5.6.2.4]
  ruvC (ACDW_10510): (GenBank) crossover junction endodeoxyribonuclease RuvC [K01159; EC 3.1.21.10]
  recG (ACDW_38570): (GenBank) ATP-dependent DNA helicase RecG [K03655; EC 5.6.2.4]
  dnaE (ACDW_21230): (GenBank) DNA polymerase III subunit alpha [K02337; EC 2.7.7.7]
  ACDW_00020: DNA polymerase III subunit beta [K02338; EC 2.7.7.7]
  dnaX (ACDW_29930): (GenBank) DNA polymerase III subunit gamma/tau [K02343; EC 2.7.7.7]
  ACDW_39400: DNA polymerase III subunit delta [K02340; EC 2.7.7.7]
  ACDW_24730: DNA polymerase [K02341; EC 2.7.7.7]
  ACDW_00650: 3'-5' exonuclease [K02342; EC 2.7.7.7]
  dnaQ (ACDW_21850): (GenBank) DNA polymerase III subunit epsilon [K02342; EC 2.7.7.7]
  ACDW_36290: 3'-5' exonuclease [K02342; EC 2.7.7.7]
  ACDW_22100: DNA polymerase III subunit chi [K02339; EC 2.7.7.7]
  priA (ACDW_37650): (GenBank) primosomal protein N' [K04066; EC 5.6.2.4]
  priB (ACDW_33100): (GenBank) primosomal replication protein N [K02686]
